One subsystem of cerevisiaeMod1aAccoa (notblank/Sacaromises-B-and-C), a genome-scale metabolic model of Saccharomyces cerevisiae S288C: 9 reactions and 9 genes.
The model file names no subsystems; reactions are grouped by the subsystem or pathway that their identifiers have in BiGG, VMH, KEGG or MetaCyc, so a group may be only a fragment of its pathway.

1. Isocitrate lyase, EC 4.1.3.1
   Isocitrate → Glyoxylate + Succinate  (cytosol)
   Genes: ICL1

2. Malate synthase, EC 2.3.3.9
   Acetyl-CoA + Glyoxylate + H2O → CoA + H+ + L-Malate  (cytosol)
   Genes: DAL7 or MLS1

3. Malic enzyme, EC 1.1.1.40
   L-Malate + NADP+ ⇌ CO2 + NADPH + Pyruvate  (cytosol)
   Genes: RtME

4. Malate synthase, EC 2.3.3.9
   Acetyl-CoA + Glyoxylate + H2O → CoA + H+ + L-Malate  (peroxisome/glyoxysome)
   Genes: DAL7 or MLS1

5. 2 methylcitrate synthase, EC 2.3.3.5
   H2O + Oxaloacetate + Propanoyl-CoA → 2-Methylcitrate + CoA + H+  (mitochondria)
   Genes: CIT3

6. Aconitase  mitochondrial
   2-Methylcitrate ⇌ Methylisocitrate  (mitochondria)
   Genes: PDH1

7. Methylisocitrate lyase, EC 4.1.3.30
   Methylisocitrate → Pyruvate + Succinate  (mitochondria)
   Genes: ICL2

8. Inorganic diphosphatase, EC 3.6.1.1
   H2O + Diphosphate → H+ + 2 Phosphate  (cytosol)
   Genes: IPP1

9. Phosphoenolpyruvate carboxykinase, EC 4.1.1.49
   ATP + Oxaloacetate → ADP + CO2 + Phosphoenolpyruvate  (cytosol)
   Genes: PCK1

Genes: PDH1, ICL1, DAL7, MLS1, ICL2, CIT3, IPP1, PCK1, RtME

Subsystem: Anaplerotic Reactions